Cholesterol metabolism in Clostridium papyrosolvens C7
Subsystem of AGORA2 Clostridium papyrosolvens C7, a genome-scale metabolic model of Clostridium papyrosolvens C7, version 2.01. It holds 4 reactions and 5 genes.

reaction | equation | compartment | EC | gene rule | PMID
Dimethylallyltranstransferase | Dimethylallyl diphosphate + Isopentenyl diphosphate -> Geranyl diphosphate + Diphosphate | cytosol | 2.5.1.1 | L323_RS25975 and unknown genes | -
Geranyltranstransferase | Geranyl diphosphate + Isopentenyl diphosphate -> Farnesyl diphosphate + Diphosphate | cytosol | 2.5.1.10 | L323_RS25975 and unknown genes | -
Farnesyltranstransferase | Farnesyl diphosphate + Isopentenyl diphosphate -> 2-trans,6-trans,10-trans-geranylgeranyl diphosphate(3-) + Diphosphate | cytosol | 2.5.1.29 | L323_RS32760 or (L323_RS32755 or L323_RS29945) | -
Farnesyltranstransferase (Trans, Trans, Cis-Geranylgeranyl Diphosphate-Generating) | Farnesyl diphosphate + Isopentenyl diphosphate -> Diphosphate + trans,trans,cis-Geranylgeranyl diphosphate | cytosol | 2.5.1.- | L323_RS34685 | -